One subsystem of LF_bin_14_pep (JianfengLiu1/Biohydrogen_GEMs_iMeta), a genome-scale metabolic model of an organism or community that the file does not name: 7 reactions and 1 gene.
The model file names no subsystems; reactions are grouped by the subsystem or pathway that their identifiers have in BiGG, VMH, KEGG or MetaCyc, so a group may be only a fragment of its pathway.

1. 2 4 dienoyl CoA reductase
   2 trans 4 cis decadienoyl CoA + H+ + Nicotinamide adenine dinucleotide phosphate - reduced -> Trans-Dec-2-enoyl-CoA + Nicotinamide adenine dinucleotide phosphate  (cytosol)
   Genes: LF_bin_14_GM000862

2. Palmitoyl CoA desaturase  n C160CoA   n C161CoA, EC 1.14.19.1
   H+ + Nicotinamide adenine dinucleotide phosphate - reduced + O2 + Palmitoyl-CoA (n-C16:0CoA) -> 2 H2O + Hexadecenoyl-CoA (n-C16:1CoA) + Nicotinamide adenine dinucleotide phosphate  (cytosol)
   MetaNetX MNXR97238

3. Stearoyl CoA desaturase  n C180CoA   n C181CoA, EC 1.14.19.1
   H+ + Nicotinamide adenine dinucleotide phosphate - reduced + O2 + Stearoyl-CoA (n-C18:0CoA) -> 2 H2O + Nicotinamide adenine dinucleotide phosphate + Octadecenoyl-CoA (n-C18:1CoA)  (cytosol)
   MetaNetX MNXR97240

4. FAD_11
   Coenzyme A + Flavin adenine dinucleotide oxidized + Nicotinamide adenine dinucleotide + Octanoyl-CoA (n-C8:0CoA) + 2 H+ -> Acetyl-CoA + Flavin adenine dinucleotide reduced + Hexacosanoyl-CoA + Nicotinamide adenine dinucleotide - reduced  (cytosol)

5. FAD_12
   Coenzyme A + Flavin adenine dinucleotide oxidized + Hexacosanoyl-CoA + Nicotinamide adenine dinucleotide -> Acetyl-CoA + Butanoyl-CoA + Flavin adenine dinucleotide reduced + Nicotinamide adenine dinucleotide - reduced + 2 H+  (cytosol)

6. FAD_13
   Butanoyl-CoA + Coenzyme A + Flavin adenine dinucleotide oxidized + 3 H2O + Nicotinamide adenine dinucleotide -> 2 Acetyl-CoA + Flavin adenine dinucleotide reduced + 3 H+ + Nicotinamide adenine dinucleotide - reduced  (cytosol)

7. Fatty acid synthase  n C180, EC 2.3.1.85
   3 H+ + Hexadecanoate (n-C16:0) + Malonyl CoA + 2 Nicotinamide adenine dinucleotide phosphate - reduced -> CO2 + Coenzyme A + H2O + 2 Nicotinamide adenine dinucleotide phosphate + Octadecanoate (n-C18:0)  (cytosol)
   MetaNetX MNXR99402

Subsystem: Fatty Acid Metabolism